One subsystem of bin_086 (David-Lee86/min-com-choc), a genome-scale metabolic model of an organism or community that the file does not name: 4 reactions and 1 gene.

reaction | equation | compartment | EC | gene rule | PMID
very-long-chain 3-hydroxyacyl-CoA dehydratase | a very-long-chain (3R)-3-hydroxyacyl-CoA => a very-long-chain (2E)-2-enoyl-CoA + H2O | cytosol | - | bin_086_contig5_180996_181799_- | -
very-long-chain enoyl-CoA reductase | a very-long-chain (2E)-2-enoyl-CoA + NADPH + H+ => a very-long-chain 2,3,4-saturated fatty acyl CoA + NADP+ | cytosol | - | - | -
very-long-chain 3-ketoacyl-CoA synthase | malonyl-CoA + a very-long-chain 2,3,4-saturated fatty acyl CoA => a very-long-chain oxoacyl-CoA + CO2 + CoA | cytosol | - | - | -
3-oxo-behenoyl-CoA reductase | a very-long-chain oxoacyl-CoA + NADPH + H+ => a very-long-chain (3R)-3-hydroxyacyl-CoA + NADP+ | cytosol | - | - | -

Subsystem: very long chain fatty acid biosynthesis I